CDP-diacylglycerol biosynthesis I in an organism or community that the file does not name
Subsystem of output_orthofinder_from_CFT073 (PaulineGHG/aucomana), a genome-scale metabolic model of an organism or community that the file does not name. It holds 4 reactions and 4 genes.

1. Glycerol-3-phosphate dehydrogenase (NAD(P)+)
   glycerone phosphate + NAD(P)H + H+ -> sn-glycerol 3-phosphate + NAD(P)+  (cytosol)
   Genes: SF3647

2. Glycerol-3-phosphate acyltransferase
   an acyl-CoA + sn-glycerol 3-phosphate -> a 1-acyl-sn-glycerol 3-phosphate + CoA  (cytosol)
   Genes: SF4164

3. 1-acyl-sn-glycerol-3-phosphate acyltransferase
   an acyl-CoA + a 1-acyl-sn-glycerol 3-phosphate -> a 1,2-diacyl-sn-glycerol 3-phosphate + CoA  (cytosol)
   Genes: SF3062

4. Phosphatidate cytidylyltransferase
   H+ + CTP + a 1,2-diacyl-sn-glycerol 3-phosphate -> a CDP-diacylglycerol + diphosphate  (cytosol)
   Genes: SF0165

Genes: SF0165, SF3647, SF4164, SF3062